A KEGG organism pathway
Organism: Bradyrhizobium sp. NDS-1 (Prokaryotes > Bacteria > Alphaproteobacteria > Bradyrhizobium)
Genes are placed on KEGG's reference pathway by orthology. The organism may not use every step.
Only part of this genome's gene assignments is listed here.

[Reaction sequence 1 (genes listed for only part of it)]
1) D-Glucose 1-phosphate => ADP-glucose. ATP + D-Glucose 1-phosphate <=> Diphosphate + ADP-glucose (R00948, EC 2.7.7.27). Catalysed by glucose-1-phosphate adenylyltransferase: glgC (RX330_07770).
2) ADP-glucose => Amylose. ADP-glucose + Amylose <=> ADP + Amylose (R02421, EC 2.4.1.21). Catalysed by starch synthase: glgA (RX330_07765), glgA (RX330_27365).
3) Amylose => Starch. Reaction R02110.
4) Starch => Maltodextrin. Starch + n H2O <=> (n+1) Maltodextrin (R11261, EC 3.2.1.68). Catalysed by isoamylase: glgX (RX330_24205), glgX (RX330_30305).
5) Maltodextrin <=> 1-alpha-D-[(1->4)-alpha-D-Glucosyl](n-1)-alpha-D-glucopyranoside (R01824, EC 5.4.99.15). Catalysed by (1->4)-alpha-D-glucan 1-alpha-D-glucosylmutase: treY (RX330_30315).
6) 1-alpha-D-[(1->4)-alpha-D-Glucosyl](n-1)-alpha-D-glucopyranoside => alpha,alpha-Trehalose. 1-alpha-D-[(1->4)-alpha-D-Glucosyl](n-1)-alpha-D-glucopyranoside + H2O <=> alpha,alpha-Trehalose + Maltodextrin (R11256, EC 3.2.1.141). Catalysed by maltooligosyltrehalose trehalohydrolase: treZ (RX330_24195), treZ (RX330_30310).

[Reaction sequence 2]
1) Starch => D-Glucose 1-phosphate. Starch + Orthophosphate <=> Amylose + D-Glucose 1-phosphate (R02111, EC 2.4.1.1). Catalysed by glycogen phosphorylase: RX330_03765; 4-alpha-glucanotransferase: malQ (RX330_30285).
2) D-Glucose 1-phosphate <=> D-Glucose 6-phosphate (R08639, EC 5.4.2.2). Catalysed by phosphoglucomutase: pgm (RX330_08880).

[Further reactions]
  D-Glucose 1-phosphate => UDP-glucose. UTP + D-Glucose 1-phosphate <=> Diphosphate + UDP-glucose (R00289, EC 2.7.7.9). Catalysed by UTP--glucose-1-phosphate uridylyltransferase: galU (RX330_32010).
  D-Glucose 1-phosphate => CDP-glucose. CTP + D-Glucose 1-phosphate <=> Diphosphate + CDP-glucose (R00956, EC 2.7.7.33). Catalysed by glucose-1-phosphate cytidylyltransferase: rfbF (RX330_12745), rfbF (RX330_13025).
  D-Glucose => D-Glucose 6-phosphate. ATP + D-Glucose <=> ADP + D-Glucose 6-phosphate (R00299, EC 2.7.1.2). Catalysed by glucokinase: glk (RX330_19495).
  alpha,alpha'-Trehalose 6-phosphate => alpha,alpha-Trehalose. alpha,alpha'-Trehalose 6-phosphate + H2O <=> alpha,alpha-Trehalose + Orthophosphate (R02778, EC 3.1.3.12). Catalysed by trehalose 6-phosphate phosphatase: otsB (RX330_02505).
  Cellulose => Cellodextrin. Cellulose + H2O <=> Cellulose + Cellodextrin (R11307, EC 3.2.1.4). Catalysed by endoglucanase: RX330_33910.
  Cellodextrin <=> Cellobiose (R11308, EC 3.2.1.4). Catalysed by endoglucanase: RX330_33910.
  Maltose => D-Glucose + Amylose. Amylose + n D-Glucose <=> n Maltose (R05196, EC 2.4.1.25). Catalysed by 4-alpha-glucanotransferase: malQ.

This pathway is Starch and sucrose metabolism - Bradyrhizobium sp. NDS-1.
KEGG pathway bran00500
Class: Metabolism > Carbohydrate metabolism

[Modules complete in this genome]
  Trehalose biosynthesis, D-glucose-1P => trehalose (M00565)
  Glycogen biosynthesis, glucose-1P => glycogen/starch (M00854)
